One subsystem of MegaModel for ASV00899;seqs=17749;samples=236 from 1 members (ModelSEED/MicrobiomeNotebooks), a genome-scale metabolic model of an organism or community that the file does not name: 3 reactions and 1 gene.
The model file names no subsystems; reactions are grouped by the subsystem or pathway that their identifiers have in BiGG, VMH, KEGG or MetaCyc, so a group may be only a fragment of its pathway.

1. Lysine biosynthesis AAA pathway 2/AcetylCoA to Lysine
   N2-Acetyl-L-aminoadipyl-delta-phosphate + NADPH => N2-Acetyl-L-aminoadipate semialdehyde + NADP+ + phosphate  (cytosol)
   Genes: g.209880.CDS.774

2. Dihydrodipicolinate reductase (NADPH), reversible, EC 1.3.1.26
   2,3-Dihydrodipicolinate + H+ + NADPH <=> 2,3,4,5-Tetrahydrodipicolinate + NADP+  (cytosol)

3. L-2-Amino-6-oxopimelate conversion to 2,3,4,5-Tetrahydrodipicolinate (spontaneous)
   L-2-Amino-6-oxopimelate => H2O + H+ + 2,3,4,5-Tetrahydrodipicolinate  (cytosol)

Subsystem: Lysine metabolism